starchdegradation in an organism or community that the file does not name
Subsystem of Core_model_1_0_0_alpha (Subasree514/Flux_Simulations), a genome-scale metabolic model of an organism or community that the file does not name. It holds 3 reactions.

reaction | equation | compartment | EC | gene rule | PMID
RXN_1826_p: RXN-1826:starch phosphorylase | Pi + STARCH -> GLC-1-P | plastid | 2.4.1.1 | - | -
RXN_1827_p: RXN-1827:NIL | 2 STARCH + H2O -> MALTOSE | plastid | 3.2.1.2 | - | -
RXN_2141_p: RXN-2141:NIL | MALTOSE + H2O -> 2 beta-D-Glucose | plastid | 3.2.1.20 | - | -